Pathway: Streptomycin biosynthesis - Synechococcus sp. PCC 6312
KEGG pathway syne00521
Organism: Synechococcus sp. PCC 6312 (Prokaryotes > Bacteria > Cyanobacteriota > Synechococcus)
The steps and any description are KEGG's general ones. This genome's genes are matched to them by orthology.
Class: Metabolism > Biosynthesis of other secondary metabolites

Streptomycin is an aminocyclitol-aminoglycoside antibiotic produced by Streptomyces griseus. Streptomycin consists of aminocyclitol (streptidine), 6-deoxyhexose (streptose), and N-methyl-L-glucosamine moieties, which are formed by independent biosynthetic pathways. All of the moieties are derived from D-glucose. The streptidine moiety is synthesized via myo-inositol, which is then oxidized at C-1 and transaminated to give scyllo-inosamine. After phosphorylation, the compound is transamidinated by arginine. The same procedure is repeated at the C-3 position. The streptose moiety is made from D-glucose via a dTDP-glucose pathway. The exact biosynthetic route for the N-methyl-L-glucosamine moiety is unknown, though the biosynthetic gene cluster have been proposed.

dTDP-L-Rha biosynthesis, Glc-1P => dTDP-L-Rha (module M00793, complete in this genome):
Step 1: D-Glucose 1-phosphate => dTDP-glucose. dTTP + D-Glucose 1-phosphate <=> Diphosphate + dTDP-glucose (R02328, EC 2.7.7.24). Catalysed by glucose-1-phosphate thymidylyltransferase: Syn6312_0512.
Step 2: dTDP-glucose => dTDP-4-oxo-6-deoxy-D-glucose. dTDP-glucose <=> dTDP-4-oxo-6-deoxy-D-glucose + H2O (R06513, EC 4.2.1.46). Catalysed by dTDP-glucose 4,6-dehydratase: Syn6312_0511.
Step 3: dTDP-4-oxo-6-deoxy-D-glucose <=> dTDP-4-dehydro-beta-L-rhamnose (R06514, EC 5.1.3.13). Catalysed by dTDP-4-dehydrorhamnose 3,5-epimerase: Syn6312_0513.
Step 4: dTDP-4-dehydro-beta-L-rhamnose => dTDP-L-rhamnose. dTDP-L-rhamnose + NADP+ <=> dTDP-4-dehydro-beta-L-rhamnose + NADPH + H+ (R02777, EC 1.1.1.133). Catalysed by dTDP-4-dehydrorhamnose reductase: Syn6312_0514.

Further reactions:
  D-Glucose 1-phosphate <=> D-Glucose 6-phosphate (R08639, EC 5.4.2.2). Catalysed by phosphoglucomutase: Syn6312_2236.
  1D-myo-Inositol 3-phosphate => myo-Inositol. 1D-myo-Inositol 3-phosphate + H2O <=> myo-Inositol + Orthophosphate (R01187, EC 3.1.3.25). Catalysed by myo-inositol-1(or 4)-monophosphatase: Syn6312_1892, Syn6312_1224.
  D-Glucose => D-Glucose 6-phosphate. ATP + D-Glucose <=> ADP + D-Glucose 6-phosphate (R00299, EC 2.7.1.2). Catalysed by glucokinase: Syn6312_3318.

Compounds on the reference map, across all species:
D-Glucose; D-Glucose 6-phosphate; D-Glucose 1-phosphate; myo-Inositol; Streptomycin; dTDP-4-dehydro-beta-L-rhamnose; 2,4,6/3,5-Pentahydroxycyclohexanone; dTDP-glucose; Streptidine 6-phosphate; Streptomycin 6-phosphate; 1-Amino-1-deoxy-scyllo-inositol; Dihydrostreptomycin 6-phosphate; 1-Amino-1-deoxy-scyllo-inositol 4-phosphate; 1-Guanidino-1-deoxy-scyllo-inositol 4-phosphate; 1D-1-Guanidino-3-amino-1,3-dideoxy-scyllo-inositol; dTDP-L-rhamnose; dTDP-L-dihydrostreptose; 1D-myo-Inositol 3-phosphate; 1-Guanidino-1-deoxy-scyllo-inositol; 1D-1-Guanidino-1-deoxy-3-dehydro-scyllo-inositol; O-(1->4)-alpha-L-Dihydrostreptosyl-streptidine 6-phosphate; NDP-N-methyl-L-glucosamine; N1-Amidinostreptamine 6-phosphate; dTDP-4-oxo-6-deoxy-D-glucose

Modules complete in this genome:
  dTDP-L-Rha biosynthesis, Glc-1P => dTDP-L-Rha (M00793)

Related pathways:
  Polyketide sugar unit biosynthesis
